AGORA 1.03 Clostridium sp. 7_2_43FAA: Purine synthesis
Organism: Clostridium sp. 7_2_43FAA
11 reactions and 11 genes.

1. adenylsuccinate lyase, EC 4.3.2.2
   N6-(1,2-Dicarboxyethyl)-AMP <-> AMP + Fumarate  (cytosol)
   Genes: 457396.3.peg.1584

2. adenylosuccinate lyase, EC 4.3.2.2
   (S)-2-[5-Amino-1-(5-phospho-D-ribosyl)imidazole-4-carboxamido]succinate <-> 5-Amino-1-(5-Phospho-D-ribosyl)imidazole-4-carboxamide + Fumarate  (cytosol)
   Genes: 457396.3.peg.1584

3. Phosphoribosylaminoimidazolecarboxamide Formyltransferase, EC 2.1.2.3
   10-Formyltetrahydrofolate + 5-Amino-1-(5-Phospho-D-ribosyl)imidazole-4-carboxamide <-> 5-Formamido-1-(5-phospho-D-ribosyl)imidazole-4-carboxamide + 5,6,7,8-Tetrahydrofolate  (cytosol)
   Genes: 457396.3.peg.2298 and 457396.3.peg.2299

4. IMP Cyclohydrolase, EC 2.1.2.3, 3.5.4.10
   H2O + IMP <-> 5-Formamido-1-(5-phospho-D-ribosyl)imidazole-4-carboxamide  (cytosol)
   Genes: 457396.3.peg.2298 and 457396.3.peg.2299

5. Glutamine Phosphoribosyldiphosphate Amidotransferase, EC 2.4.2.14
   L-glutamine + H2O + 5-Phospho-alpha-D-ribose 1-diphosphate -> L-glutamate(1-) + Diphosphate + 5-Phospho-beta-D-ribosylamine  (cytosol)
   Genes: 457396.3.peg.2302 and 457396.3.peg.2303

6. phosphoribosylglycinamide synthetase
   ATP + Glycine + 5-Phospho-beta-D-ribosylamine -> ADP + N1-(5-Phospho-D-ribosyl)glycinamide + H+ + phosphate  (cytosol)
   Genes: 457396.3.peg.2297

7. phosphoribosylglycinamide formyltransferase, irreversible
   10-Formyltetrahydrofolate + N1-(5-Phospho-D-ribosyl)glycinamide -> N2-Formyl-N1-(5-phospho-D-ribosyl)glycinamide + H+ + 5,6,7,8-Tetrahydrofolate  (cytosol)
   Genes: 457396.3.peg.2300

8. Phosphoribosylformylglycinamidine Synthase, EC 6.3.5.3
   ATP + N2-Formyl-N1-(5-phospho-D-ribosyl)glycinamide + L-glutamine + H2O -> ADP + 2-(Formamido)-N1-(5-phospho-D-ribosyl)acetamidine + L-glutamate(1-) + H+ + phosphate  (cytosol)
   Genes: 457396.3.peg.2306

9. phosphoribosylaminoimidazole synthase, EC 6.3.3.1
   ATP + 2-(Formamido)-N1-(5-phospho-D-ribosyl)acetamidine -> ADP + 5-amino-1-(5-phospho-D-ribosyl)imidazole + 2 H+ + phosphate  (cytosol)
   Genes: 457396.3.peg.2301

10. Phosphoribosylaminoimidazole carboxylase
   5-amino-1-(5-phospho-D-ribosyl)imidazole + ATP + Bicarbonate -> 5-amino-1-(5-phospho-D-ribosyl)imidazole-4-carboxylate + ADP + H+ + phosphate  (cytosol)
   Genes: 457396.3.peg.2305

11. phosphoribosylaminoimidazolesuccinocarboxamide synthase, EC 6.3.2.6
   5-amino-1-(5-phospho-D-ribosyl)imidazole-4-carboxylate + L-aspartate(1-) + ATP -> (S)-2-[5-Amino-1-(5-phospho-D-ribosyl)imidazole-4-carboxamido]succinate + ADP + H+ + phosphate  (cytosol)
   Genes: 457396.3.peg.2304

Genes: 457396.3.peg.1584, 457396.3.peg.2298, 457396.3.peg.2299, 457396.3.peg.2305, 457396.3.peg.2300, 457396.3.peg.2302, 457396.3.peg.2303, 457396.3.peg.2297, 457396.3.peg.2301, 457396.3.peg.2304, 457396.3.peg.2306